One subsystem of KBase model GCF_001543265.1, a genome-scale metabolic model of Pseudomonas fragi: 8 reactions and 10 genes.
The model file names no subsystems; reactions are grouped by the subsystem or pathway that their identifiers have in BiGG, VMH, KEGG or MetaCyc, so a group may be only a fragment of its pathway.

- H2O + NAD + 5-Oxopentanoate -> NADH + 2 H+ + Glutarate in the cytosol. glutarate-semialdehyde:NAD+ oxidoreductase (EC 1.2.1.20), encoded by AV641_RS22255. KEGG R02401.
- 2-Oxo-6-aminocaproate -> H2O + H+ + delta1-Piperideine-2-carboxylate in the cytosol. 6-Amino-2-oxohexanoate cyclation, no gene assigned. KEGG R04175.
- NADP + L-Pipecolate <-> NADPH + 2 H+ + delta1-Piperideine-2-carboxylate in the cytosol. L-Pipecolate:NADP+ 2-oxidoreductase (EC 1.5.1.1, 1.5.1.21), encoded by AV641_RS13400. KEGG R02203.
- NAD + L-Pipecolate <-> NADH + 2 H+ + delta1-Piperideine-2-carboxylate in the cytosol. L-Pipecolate:NAD+ 2-oxidoreductase (EC 1.5.1.1, 1.5.1.21), encoded by AV641_RS13400. KEGG R02201.
- O2 + L-Pipecolate -> H2O2 + H+ + delta1-Piperideine-6-L-carboxylate in the cytosol. L-Pipecolate:oxygen 1,6-oxidoreductase (EC 1.5.3.7), encoded by AV641_RS20625. KEGG R02204.
- NADH + H+ + Crotonyl-CoA -> NAD + Butyryl-CoA in the cytosol. Butanoyl-CoA:(acceptor) 2,3-oxidoreductase (EC 1.3.1.44, 1.3.8.1), encoded by AV641_RS09545 or (AV641_RS09530 and AV641_RS09695 and AV641_RS06485 and AV641_RS09705). KEGG R01171.
- O2 + L-Lysine -> H2O + CO2 + 5-Aminopentanamide in the cytosol. L-Lysine:oxygen 2-oxidoreductase (decarboxylating) (EC 1.13.12.2), encoded by AV641_RS02090. KEGG R00449.
- H2O + 5-Aminopentanamide -> NH3 + 5-Aminopentanoate in the cytosol. 5-Aminopentanamide amidohydrolase (EC 3.5.1.30), encoded by AV641_RS02085. KEGG R02273.

Subsystem: Lysine degradation